Amino sugar and nucleotide sugar metabolism in Granulicella mallensis (strain ATCC BAA-1857 / DSM 23137 / MP5ACTX8)
Subsystem of Path2Models BMID000000140249, a genome-scale metabolic model of Granulicella mallensis (strain ATCC BAA-1857 / DSM 23137 / MP5ACTX8). It holds 40 reactions and 50 genes.
The model assigns no subsystems; reactions are grouped by the KEGG pathway of their KEGG reaction, so a group may be only a fragment of its pathway. Arrows are two-way because the pipeline did not curate directions.

- UDP-D-glucose(2-) <=> UDP-alpha-D-galactose in the intracellular. UDP-glucose 4-epimerase (EC 5.1.3.2), encoded by AciX8_0251 or AciX8_2955 or AciX8_3529 or AciX8_4729.
- alpha-D-galactose 1-phosphate(2-) + UDP-D-glucose(2-) <=> alpha-D-glucose 1-phosphate(2-) + UDP-alpha-D-galactose in the intracellular. UDP-glucose:alpha-D-galactose-1-phosphate uridylyltransferase (EC 2.7.7.12), encoded by AciX8_2954.
- alpha-D-glucose 6-phosphate(2-) <=> alpha-D-glucose 1-phosphate(2-) in the intracellular. alpha-D-Glucose 1-phosphate 1,6-phosphomutase (EC 5.4.2.10, 5.4.2.2, 5.4.2.5, 5.4.2.6, 5.4.2.8), encoded by AciX8_1068.
- H(+) + diphosphate(3-) + UDP-D-glucose(2-) <=> H(+) + UTP (3-) + alpha-D-glucose 1-phosphate(2-) in the intracellular. UTP:alpha-D-glucose-1-phosphate uridylyltransferase (EC 2.7.7.9), encoded by AciX8_0437.
- H(+) + diphosphate(3-) + CDP-D-glucose(2-) <=> H(+) + CTP(3-) + alpha-D-glucose 1-phosphate(2-) in the intracellular. CTP:alpha-D-glucose-1-phosphate cytidylyltransferase (EC 2.7.7.33), encoded by AciX8_3345.
- H(+) + diphosphate(3-) + CMP-N-acetyl-beta-neuraminate <=> N-acetylneuraminate + CTP(3-) in the intracellular. CTP:N-acetylneuraminate cytidylyltransferase (EC 2.7.7.43), encoded by AciX8_1507.
- H2O + N-acetyl-alpha-D-mannosamine + phosphoenolpyruvate <=> N-acetylneuraminate + phosphate in the intracellular. phosphoenolpyruvate:N-acetyl-D-mannosamine C-(1-carboxyvinyl)transferase (phosphate-hydrolysing, 2-carboxy-2-oxoethyl-forming) (EC 2.5.1.56, 4.1.3.19), encoded by AciX8_1508 or AciX8_3329.
- H(+) + diphosphate(3-) + CMP-N-glycoloyl-beta-neuraminate(2-) <=> N-glycoloylneuraminate + CTP(3-) in the intracellular. CTP:N-glycoloylneuraminate cytidylyltransferase (EC 2.7.7.43), encoded by AciX8_1507.
- H(+) + ATP + alpha-D-glucose 1-phosphate(2-) <=> diphosphate(3-) + ADP-D-glucose in the intracellular. ATP:alpha-D-glucose-1-phosphate adenylyltransferase (EC 2.7.7.27), encoded by AciX8_0994.
- H(+) + diphosphate(3-) + UDP-N-acetyl-alpha-D-glucosamine(2-) <=> H(+) + UTP (3-) + N-acetyl-alpha-D-glucosamine 1-phosphate(2-) in the intracellular. UTP:N-acetyl-alpha-D-glucosamine-1-phosphate uridylyltransferase (EC 2.7.7.23), encoded by AciX8_2372.
- H(+) + CoA + N-acetyl-alpha-D-glucosamine 1-phosphate(2-) <=> acetyl-CoA(4-) + alpha-D-glucosamine 1-phosphate(1-) in the intracellular. Acetyl-CoA:D-glucosamine-1-phosphate N-acetyltransferase (EC 2.3.1.157), encoded by AciX8_2372.
- H(+) + CoA + N-acetyl-D-glucosamine 6-phosphate <=> acetyl-CoA(4-) + 2-ammonio-2-deoxy-D-glucopyranose 6-phosphate(1-) in the intracellular. acetyl-CoA:D-glucosamine-6-phosphate N-acetyltransferase (EC 2.3.1.4), encoded by AciX8_1739.
- L-glutamine zwitterion + beta-D-fructofuranose 6-phosphate(2-) <=> 2-ammonio-2-deoxy-D-glucopyranose 6-phosphate(1-) + L-glutamate in the intracellular. L-glutamine:D-fructose-6-phosphate isomerase (deaminating) (EC 2.6.1.16), encoded by AciX8_1571 or AciX8_2251 or AciX8_4795 or AciX8_0956.
- H2O + 2-ammonio-2-deoxy-D-glucopyranose 6-phosphate(1-) <=> NH4(+) + beta-D-fructofuranose 6-phosphate(2-) in the intracellular. D-glucosamine-6-phosphate aminohydrolase (ketol isomerizing) (EC 3.5.99.6), encoded by AciX8_0956 or AciX8_1571 or AciX8_2251 or AciX8_4795.
- beta-D-fructofuranose 6-phosphate(2-) <=> alpha-D-glucose 6-phosphate(2-) in the intracellular. alpha-D-Glucose 6-phosphate ketol-isomerase (EC 5.3.1.9), encoded by AciX8_3047.
- H(+) + alpha-D-glucose 6-phosphate(2-) + ADP <=> ATP + alpha-D-glucose in the intracellular. ATP:alpha-D-glucose 6-phosphotransferase (EC 2.7.1.1, 2.7.1.2), encoded by AciX8_2253 or AciX8_2703 or AciX8_4658 or AciX8_3411.
- an oligophosphate + alpha-D-glucose <=> an oligophosphate + alpha-D-glucose 6-phosphate(2-) in the intracellular. Polyphosphate:D-glucose 6-phosphotransferase (EC 2.7.1.63), encoded by AciX8_3411 or AciX8_2253 or AciX8_2703 or AciX8_4658.
- H(+) + ADP + beta-D-fructofuranose 6-phosphate(2-) <=> beta-D-fructofuranose + ATP in the intracellular. ATP:D-fructose 6-phosphotransferase (EC 2.7.1.1, 2.7.1.4), encoded by AciX8_3062.
- beta-D-fructofuranose 6-phosphate(2-) <=> D-mannopyranose 6-phosphate(2-) in the intracellular. D-mannose-6-phosphate aldose-ketose-isomerase (EC 5.3.1.8), encoded by AciX8_3922.
- H2O + N-acetyl-D-glucosamine 6-phosphate <=> acetate + 2-ammonio-2-deoxy-D-glucopyranose 6-phosphate(1-) in the intracellular. N-Acetyl-D-glucosamine-6-phosphate amidohydrolase (EC 3.5.1.25), encoded by AciX8_1739.
- alpha-D-glucosamine 1-phosphate(1-) <=> 2-ammonio-2-deoxy-D-glucopyranose 6-phosphate(1-) in the intracellular. D-Glucosamine 1-phosphate 1,6-phosphomutase (EC 5.4.2.10, 5.4.2.2), encoded by AciX8_1037.
- H(+) + diphosphate(3-) + UDP-alpha-D-galactose <=> H(+) + UTP (3-) + alpha-D-galactose 1-phosphate(2-) in the intracellular. UTP:alpha-D-galactose-1-phosphate uridylyltransferase (EC 2.7.7.10), encoded by AciX8_2954.
- H(+) + alpha-D-galactose 1-phosphate(2-) + ADP <=> ATP + D-galactopyranose in the intracellular. ATP:D-galactose 1-phosphotransferase (EC 2.7.1.6), encoded by AciX8_2953.
- UDP-N-acetyl-alpha-D-glucosamine(2-) + phosphoenolpyruvate <=> UDP-N-acetyl-3-O-(1-carboxylatovinyl)-alpha-D-glucosamine + phosphate in the intracellular. Phosphoenolpyruvate:UDP-N-acetyl-D-glucosamine 1-carboxyvinyl-transferase (EC 2.5.1.7), encoded by AciX8_2151.
- H(+) + NADH(2-) + UDP-N-acetyl-3-O-(1-carboxylatovinyl)-alpha-D-glucosamine <=> UDP-N-acetyl-alpha-D-muramate + NAD(+) in the intracellular. UDP-N-acetylmuramate:NADP+ oxidoreductase (EC 1.1.1.158), encoded by AciX8_2679.
- H2O + UDP-D-glucose(2-) + 2 NAD(+) <=> 3 H(+) + 2 NADH(2-) + UDP-alpha-D-glucuronate(3-) in the intracellular. UDP-glucose:NAD+ 6-oxidoreductase (EC 1.1.1.22), encoded by AciX8_1878.
- H2O + UDP-N-acetyl-alpha-D-glucosamine(2-) + 2 NAD(+) <=> 3 H(+) + 2 NADH(2-) + UDP-N-2-acetamido-2-deoxy-alpha-D-glucuronate in the intracellular. UDP-N-acetyl-D-glucosamine:NAD+ 6-oxidoreductase (EC 1.1.1.136), encoded by AciX8_3533 or AciX8_4730.
- H(+) + NADH(2-) + CDP-4-dehydro-6-deoxy-D-glucose(2-) <=> CDP-4-dehydro-3,6-dideoxy-D-glucose(2-) + H2O + NAD(+) in the intracellular. CDP-4-dehydro-3,6-dideoxy-D-glucose:NAD+ 3-oxydoreductase (EC 1.17.1.1), encoded by AciX8_3344.
- H(+) + CDP-4-dehydro-6-deoxy-D-glucose(2-) + NADPH <=> CDP-4-dehydro-3,6-dideoxy-D-glucose(2-) + H2O + NADP(+) in the intracellular. CDP-4-dehydro-3,6-dideoxy-D-glucose:NADP+ 3-oxydoreductase (EC 1.17.1.1), encoded by AciX8_3344.
- H(+) + UDP-N-acetyl-3-O-(1-carboxylatovinyl)-alpha-D-glucosamine + NADPH <=> NADP(+) + UDP-N-acetyl-alpha-D-muramate in the intracellular. UDP-N-acetylmuramate:NADP+ oxidoreductase (EC 1.1.1.158), encoded by AciX8_2679.
- N-acetyl-D-glucosamine 6-phosphate <=> N-acetyl-D-mannosamine-6-phosphate in the intracellular. N-Acetyl-D-glucosamine 6-phosphate 2-epimerase (EC 5.1.3.9), encoded by AciX8_2535.
- N-acetyl-D-mannosamine-6-phosphate + H2O + phosphoenolpyruvate <=> N-acetylneuraminate-9-phosphate + phosphate in the intracellular. phosphoenolpyruvate:N-acetyl-D-mannosamine-6-phosphate C-(1-carboxyvinyl)transferase (phosphate-hydrolysing, 2-carboxy-2-oxoethyl-forming) (EC 2.5.1.56, 2.5.1.57), encoded by AciX8_1508 or AciX8_3329.
- (R)-lactate + N-acetyl-D-glucosamine 6-phosphate <=> N-acetyl-beta-muramate 6-phosphate + H2O in the intracellular. N-acetylmuramate 6-phosphate hydro-lyase (N-acetyl-D-glucosamine 6-phosphate forming) (EC 4.2.1.126), encoded by AciX8_0459 or AciX8_2154.
- N,N'-diacetylchitobiose + H2O <=> 2 N-acetyl-D-glucosamine in the intracellular. chitobiose N-acetylglucosaminohydrolase (EC 3.2.1.52), encoded by AciX8_2247 or AciX8_2525 or AciX8_4118.
- H2O + chitin <=> N-acetyl-D-glucosamine + chitin in the intracellular. D-Mannitol:NAD+ 2-oxidoreductase (EC 3.2.1.14), encoded by AciX8_2464 or AciX8_4108 or AciX8_4116.
- H2O + chitin <=> N-acetyl-D-glucosaminide + chitin in the intracellular. [1,4-(N-Acetyl-beta-D-glucosaminyl)]n glycanohydrolase (EC 3.2.1.14), encoded by AciX8_2464 or AciX8_4108 or AciX8_4116.
- CDP-4-dehydro-6-deoxy-D-glucose(2-) + H2O <=> CDP-D-glucose(2-) in the intracellular. CDPglucose 4,6-hydro-lyase (EC 4.2.1.45), encoded by AciX8_3346.
- UDP-2,3-diacetamido-2,3-dideoxy-alpha-D-glucuronate <=> UDP-2,3-diacetamido-2,3-dideoxy-alpha-D-mannuronate in the intracellular. 2,3-diacetamido-2,3-dideoxy-alpha-D-glucuronate 2-epimerase (EC 5.1.3.23), encoded by AciX8_3530.
- H2O + 1,4-beta-D-Xylan <=> D-xylose + 1,4-beta-D-Xylan in the intracellular. D-xylose xylohydrolase (EC 3.2.1.37), encoded by AciX8_2015 or AciX8_3602 or AciX8_3604 or AciX8_4257 or AciX8_4258.
- H2O + Arabinan <=> L-arabinopyranose + Arabinan in the intracellular. alpha-L-arabinan arabinofuranohydrolase (EC 3.2.1.55), encoded by AciX8_2903.